De Novo Triacylglycerol Biosynthesis TG(8:0/i-21:0/17:0) (PW147748)

Organism: Mus musculus
Category: Metabolic
Propagated by homology from PW038687

Summary:
A triglyceride (TG, triacylglycerol, TAG, or triacylglyceride) is an ester derived from glycerol and three fatty acids. Triglycerides are the main constituents of body fat in humans and other animals, as well as vegetable fat. They are also present in the blood to enable the bidirectional transference of adipose fat and blood glucose from the liver, and are a major component of human skin oils. (Wikipedia) De novo biosynthesis of triglycerides is also known as the phosphatidic acid pathway, and it is mainly associated with the liver and adipose tissue. All membrane-localized enzymes are coloured dark green in the image. First, dihydroxyacetone phosphate (or glycerone phosphate) from glycolysis is used by the cytosolic enzyme glycerol-3-phosphate dehydrogenase [NAD(+)] to synthesize sn-glycerol 3-phosphate. Second, the mitochondrial outer membrane enzyme glycerol-3-phosphate acyltransferase esterifies an acyl-group to the sn-1 position of sn-glycerol 3-phosphate to form 1-acyl-sn-glycerol 3-phosphate (lysophosphatidic acid or LPA). The next three steps are localized to the endoplasmic reticulum membrane. The enzyme 1-acyl-sn-glycerol-3-phosphate acyltransferase converts LPA into phosphatidic acid (1,2-diacyl-sn-glycerol 3-phosphate) by esterifying an acyl-group to the sn-2 position of the glycerol backbone. Next, magnesium-dependent phosphatidate phosphatase catalyzes the conversion of phosphatidic acid into diacylglycerol. Last, the enzyme diacylglycerol O-acyltransferase synthesizes triacylglycerol from diacylglycerol and a fatty acyl-CoA.

Proteins:
Glycerol-3-phosphate dehydrogenase [NAD(+)], cytoplasmic (Gpd1, P13707)

Metabolites:
Coenzyme A; DG(8:0/i-21:0/0:0); Dihydroxyacetone phosphate; Glycerol 3-phosphate; Heptadecanoyl-CoA; Hydrogen Ion; Isoheneicosanoyl-CoA; LysoPA(8:0/0:0); NAD; NADH; Octanoyl-CoA; PA(8:0/i-21:0); Phosphate; TG(8:0/i-21:0/17:0); Water

Reactions among these elements:
1. Dihydroxyacetone phosphate + NADH => Glycerol 3-phosphate + NAD; catalyst: Glycerol-3-phosphate dehydrogenase [NAD(+)], cytoplasmic (Gpd1)
2. Octanoyl-CoA + Glycerol 3-phosphate => Coenzyme A + LysoPA(8:0/0:0); catalyst: Glycerol-3-phosphate acyltransferase (Gpam)
3. LysoPA(8:0/0:0) + Isoheneicosanoyl-CoA => Coenzyme A + PA(8:0/i-21:0); catalyst: 1-Acyl-sn-glycerol-3-phosphate acyltransferase (Agpat2)
4. PA(8:0/i-21:0) + Water => DG(8:0/i-21:0/0:0) + Phosphate; catalyst: Phosphatidate phosphatase (Lpin1)
5. DG(8:0/i-21:0/0:0) + Heptadecanoyl-CoA => TG(8:0/i-21:0/17:0) + Coenzyme A; catalyst: Diacylglycerol O-acyltransferase